De Novo Triacylglycerol Biosynthesis TG(16:1(9Z)/14:0/22:1(13Z)) (SMP0154420)

Organism: Bos taurus
Category: Metabolite Pathway / Metabolic
Propagated by homology from SMP0021182

Summary
A triglyceride (TG, triacylglycerol, TAG, or triacylglyceride) is an ester derived from glycerol and three fatty acids. Triglycerides are the main constituents of body fat in humans and other animals, as well as vegetable fat. They are also present in the blood to enable the bidirectional transference of adipose fat and blood glucose from the liver, and are a major component of human skin oils. (Wikipedia) De novo biosynthesis of triglycerides is also known as the phosphatidic acid pathway, and it is mainly associated with the liver and adipose tissue. All membrane-localized enzymes are coloured dark green in the image. First, dihydroxyacetone phosphate (or glycerone phosphate) from glycolysis is used by the cytosolic enzyme glycerol-3-phosphate dehydrogenase [NAD(+)] to synthesize sn-glycerol 3-phosphate. Second, the mitochondrial outer membrane enzyme glycerol-3-phosphate acyltransferase esterifies an acyl-group to the sn-1 position of sn-glycerol 3-phosphate to form 1-acyl-sn-glycerol 3-phosphate (lysophosphatidic acid or LPA). The next three steps are localized to the endoplasmic reticulum membrane. The enzyme 1-acyl-sn-glycerol-3-phosphate acyltransferase converts LPA into phosphatidic acid (1,2-diacyl-sn-glycerol 3-phosphate) by esterifying an acyl-group to the sn-2 position of the glycerol backbone. Next, magnesium-dependent phosphatidate phosphatase catalyzes the conversion of phosphatidic acid into diacylglycerol. Last, the enzyme diacylglycerol O-acyltransferase synthesizes triacylglycerol from diacylglycerol and a fatty acyl-CoA.

References
PMID 16305752, PMID 16276094, PMID 11860120, PMID 19393038, PMID 11827942, PMID 12077321